Base excision repair - Xanthomonas oryzae pv. oryzicola CFBP7342
KEGG pathway xoz03410
Organism: Xanthomonas oryzae pv. oryzicola CFBP7342 (Prokaryotes > Bacteria > other Gammaproteobacteria > Xanthomonas)
The steps and any description are KEGG's general ones. This genome's genes are matched to them by orthology.
Only part of this genome's gene assignments is listed here.
Class: Genetic Information Processing > Replication and repair

Base excision repair (BER) is the predominant DNA damage repair pathway for the processing of small base lesions, derived from oxidation and alkylation damages. BER is normally defined as DNA repair initiated by lesion-specific DNA glycosylases and completed by either of the two sub-pathways: short-patch BER where only one nucleotide is replaced and long-patch BER where 2-13 nucleotides are replaced. Each sub-pathway of BER relies on the formation of protein complexes that assemble at the site of the DNA lesion and facilitate repair in a coordinated fashion. This process of complex formation appears to provide an increase in specificity and efficiency to the BER pathway, thereby facilitating the maintenance of genome integrity by preventing the accumulation of highly toxic repair intermediates.

Genes
  BE73_21840: DNA-(apurinic or apyrimidinic site) lyase [K01142; EC 3.1.11.2]
  BE73_22540: exodeoxyribonuclease III [K01142; EC 3.1.11.2]
  BE73_15950: DNA-3-methyladenine glycosylase [K01246; EC 3.2.2.20]
  BE73_16910: DNA-3-methyladenine glycosylase [K01247; EC 3.2.2.21]
  BE73_08675: NAD-dependent DNA ligase LigA [K01972; EC 6.5.1.2]
  BE73_22385: DNA polymerase I [K02335; EC 2.7.7.7]
  BE73_08900: DNA glycosylase [K03575; EC 3.2.2.31]
  BE73_21400: uracil-DNA glycosylase [K03648; EC 3.2.2.27]
  BE73_00220: 5-hydroxymethyluracil DNA glycosylase [K10563; EC 3.2.2.23, 4.2.99.18]
  BE73_08485: endonuclease III [K10773; EC 3.2.2.-, 4.2.99.18]
  BE73_03855: DNA polymerase [K21929; EC 3.2.2.27]
